Glutamate metabolism in Escherichia coli KTE70
Subsystem of AGORA2 Escherichia coli KTE70, a genome-scale metabolic model of Escherichia coli KTE70, version 2.01. It holds 13 reactions and 22 genes.

reaction | equation | compartment | EC | gene rule | PMID
GLUHL: D-Glutamate hydro-lyase (cyclizing) | D-Glutamate ⇌ 5-Oxo-D-proline + Water | cytosol | - | A1UC_RS14165 | -
GLUR: glutamate racemase | D-Glutamate ⇌ L-glutamate | cytosol | 5.1.1.3 | 1182677.3.4939.peg | -
ABTAr: 4-aminobutyrate transaminase | 4-Aminobutanoate + 2-Oxoglutarate ⇌ L-glutamate + Succinic semialdehyde | cytosol | 2.6.1.19 | A1UC_RS19445 or A1UC_RS13970 | -
ALATA_L: L-Alanine Transaminase | 2-Oxoglutarate + L-alanine ⇌ L-glutamate + Pyruvate | cytosol | 2.6.1.2 | 1182677.3.3024.peg | -
G1PT: ATP:L-glutamate 1-phosphotransferase | ATP + L-glutamate + proton ⇌ ADP + L-Glutamyl 1-phosphate | cytosol | - | WP_000111269.1 or A1UC_RS12675 | -
GLNS: Glutamine Synthetase | ATP + L-glutamate + Ammonium → ADP + L-glutamine + proton + hydrogenphosphate | cytosol | 6.3.1.2 | 1182677.3.4837_18.peg | -
GLUN: glutaminase | L-glutamine + Water → L-glutamate + Ammonium | cytosol | 1.4.1.13, 1.4.7.1, 3.5.1.2, 3.5.1.38, 4.3.3.6, 6.3.4.2, 6.3.5.2, 6.3.5.4, 6.3.5.5 | 1182677.3.1450.peg or 1182677.3.655.peg | -
GLUDC: Glutamate Decarboxylase | L-glutamate + proton → 4-Aminobutanoate + Carbon dioxide | cytosol | 4.1.1.15 | (A1UC_RS18775 or A1UC_RS09200) or (WP_001295380.1 or WP_000978648.1) | -
GLUDy: glutamate dehydrogenase (NADP) | L-glutamate + Water + Nicotinamide adenine dinucleotide phosphate ⇌ 2-Oxoglutarate + proton + Nicotinamide adenine dinucleotide phosphate - reduced + Ammonium | cytosol | 1.4.1.4 | 1182677.3.1982_8.peg | -
GLUOX: L-Glutamate:NADP+ oxidoreductase (transaminating) | 2 L-glutamate + Nicotinamide adenine dinucleotide phosphate ⇌ 2-Oxoglutarate + L-glutamine + proton + Nicotinamide adenine dinucleotide phosphate - reduced | cytosol | 1.4.1.13 | A1UC_RS10775 and (A1UC_RS10770 or A1UC_RS14105) | -
GLUSx: glutamate synthase (NADH2) | 2-Oxoglutarate + L-glutamine + proton + Nicotinamide adenine dinucleotide - reduced → 2 L-glutamate + Nicotinamide adenine dinucleotide | cytosol | 1.4.1.13 | 1182677.3.3191_2.peg or 1182677.3.4106_1.peg or 1182677.3.4107_2.peg | -
P5CD: 1-pyrroline-5-carboxylate dehydrogenase | 1-Pyrroline-5-carboxylate + 2 Water + Nicotinamide adenine dinucleotide → L-glutamate + proton + Nicotinamide adenine dinucleotide - reduced | cytosol | 1.5.1.12 | A1UC_RS17110 | -
PUTA3: 1-pyrroline-5-carboxylate dehydrogenase | L-Glutamate 5-semialdehyde + Water + Nicotinamide adenine dinucleotide → L-glutamate + 2 proton + Nicotinamide adenine dinucleotide - reduced | cytosol | 1.5.1.12 | A1UC_RS17110 | -